Metabolic pathways - Actinopolyspora erythraea (part 1 of 5)
KEGG pathway aey01100
Organism: Actinopolyspora erythraea (Prokaryotes > Bacteria > Actinomycetota > Actinopolyspora)
Projected from a reference pathway through KEGG orthologs, so not all of it need apply to this organism.
Only part of this genome's gene assignments is listed here.
Class: Pathway map

beta-Oxidation (module M00087, complete in this genome):
(1) Palmitoyl-CoA <=> trans-Hexadec-2-enoyl-CoA. Palmitoyl-CoA + FAD <=> trans-Hexadec-2-enoyl-CoA + FADH2 (R01279, EC 1.3.3.6, 1.3.8.7). Catalysed by acyl-CoA oxidase: CDG81_07405, CDG81_17075, CDG81_22980; acyl-CoA dehydrogenase: CDG81_08215, CDG81_08810.
(2) trans-Hexadec-2-enoyl-CoA <=> (S)-3-Hydroxyhexadecanoyl-CoA. (S)-3-Hydroxyhexadecanoyl-CoA <=> trans-Hexadec-2-enoyl-CoA + H2O (R04738, EC 4.2.1.17). Catalysed by enoyl-CoA hydratase: CDG81_05410; 3-hydroxyacyl-CoA dehydrogenase / enoyl-CoA hydratase / 3-hydroxybutyryl-CoA epimerase: CDG81_04860.
(3) (S)-3-Hydroxyhexadecanoyl-CoA <=> 3-Oxopalmitoyl-CoA. (S)-3-Hydroxyhexadecanoyl-CoA + NAD+ <=> 3-Oxopalmitoyl-CoA + NADH + H+ (R04737, EC 1.1.1.35). Catalysed by 3-hydroxyacyl-CoA dehydrogenase / enoyl-CoA hydratase / 3-hydroxybutyryl-CoA epimerase: CDG81_04860.
(4) 3-Oxopalmitoyl-CoA <=> Tetradecanoyl-CoA + Acetyl-CoA. Tetradecanoyl-CoA + Acetyl-CoA <=> CoA + 3-Oxopalmitoyl-CoA (R03991, EC 2.3.1.16). Catalysed by acetyl-CoA acyltransferase: CDG81_15785.
(5) Tetradecanoyl-CoA <=> trans-Tetradec-2-enoyl-CoA. Tetradecanoyl-CoA + FAD <=> trans-Tetradec-2-enoyl-CoA + FADH2 (R03990, EC 1.3.3.6, 1.3.8.7). Catalysed by acyl-CoA oxidase: CDG81_07405, CDG81_17075, CDG81_22980; acyl-CoA dehydrogenase: CDG81_08215, CDG81_08810.
(6) trans-Tetradec-2-enoyl-CoA <=> (S)-3-Hydroxytetradecanoyl-CoA. (S)-3-Hydroxytetradecanoyl-CoA <=> trans-Tetradec-2-enoyl-CoA + H2O (R04740, EC 4.2.1.17). Catalysed by enoyl-CoA hydratase: CDG81_05410; 3-hydroxyacyl-CoA dehydrogenase / enoyl-CoA hydratase / 3-hydroxybutyryl-CoA epimerase: CDG81_04860.
(7) (S)-3-Hydroxytetradecanoyl-CoA <=> 3-Oxotetradecanoyl-CoA. (S)-3-Hydroxytetradecanoyl-CoA + NAD+ <=> 3-Oxotetradecanoyl-CoA + NADH (R04739, EC 1.1.1.35). Catalysed by 3-hydroxyacyl-CoA dehydrogenase / enoyl-CoA hydratase / 3-hydroxybutyryl-CoA epimerase: CDG81_04860.
(8) 3-Oxotetradecanoyl-CoA <=> Lauroyl-CoA + Acetyl-CoA. Lauroyl-CoA + Acetyl-CoA <=> CoA + 3-Oxotetradecanoyl-CoA (R03858, EC 2.3.1.16). Catalysed by acetyl-CoA acyltransferase: CDG81_15785.
(9) Lauroyl-CoA <=> 2-trans-Dodecenoyl-CoA. Lauroyl-CoA + FAD <=> 2-trans-Dodecenoyl-CoA + FADH2 (R03857, EC 1.3.3.6, 1.3.8.7). Catalysed by acyl-CoA oxidase: CDG81_07405, CDG81_17075, CDG81_22980; acyl-CoA dehydrogenase: CDG81_08215, CDG81_08810.
(10) 2-trans-Dodecenoyl-CoA <=> (S)-3-Hydroxydodecanoyl-CoA. (S)-3-Hydroxydodecanoyl-CoA <=> 2-trans-Dodecenoyl-CoA + H2O (R04170, EC 4.2.1.17). Catalysed by enoyl-CoA hydratase: CDG81_05410; 3-hydroxyacyl-CoA dehydrogenase / enoyl-CoA hydratase / 3-hydroxybutyryl-CoA epimerase: CDG81_04860.
(11) (S)-3-Hydroxydodecanoyl-CoA <=> 3-Oxododecanoyl-CoA. (S)-3-Hydroxydodecanoyl-CoA + NAD+ <=> 3-Oxododecanoyl-CoA + NADH + H+ (R04741, EC 1.1.1.35). Catalysed by 3-hydroxyacyl-CoA dehydrogenase / enoyl-CoA hydratase / 3-hydroxybutyryl-CoA epimerase: CDG81_04860.
(12) 3-Oxododecanoyl-CoA <=> Decanoyl-CoA + Acetyl-CoA. Decanoyl-CoA + Acetyl-CoA <=> CoA + 3-Oxododecanoyl-CoA (R04742, EC 2.3.1.16). Catalysed by acetyl-CoA acyltransferase: CDG81_15785.
(13) Decanoyl-CoA <=> trans-Dec-2-enoyl-CoA. Decanoyl-CoA + FAD <=> trans-Dec-2-enoyl-CoA + FADH2 (R04754, EC 1.3.3.6, 1.3.8.7). Catalysed by acyl-CoA oxidase: CDG81_07405, CDG81_17075, CDG81_22980; acyl-CoA dehydrogenase: CDG81_08215, CDG81_08810.
(14) trans-Dec-2-enoyl-CoA <=> (S)-Hydroxydecanoyl-CoA. (S)-Hydroxydecanoyl-CoA <=> trans-Dec-2-enoyl-CoA + H2O (R04744, EC 4.2.1.17). Catalysed by enoyl-CoA hydratase: CDG81_05410; 3-hydroxyacyl-CoA dehydrogenase / enoyl-CoA hydratase / 3-hydroxybutyryl-CoA epimerase: CDG81_04860.
(15) (S)-Hydroxydecanoyl-CoA <=> 3-Oxodecanoyl-CoA. Reaction R04743.
(16) 3-Oxodecanoyl-CoA <=> Octanoyl-CoA + Acetyl-CoA. Octanoyl-CoA + Acetyl-CoA <=> CoA + 3-Oxodecanoyl-CoA (R03778, EC 2.3.1.16). Catalysed by acetyl-CoA acyltransferase: CDG81_15785.
(17) Octanoyl-CoA <=> trans-Oct-2-enoyl-CoA. Octanoyl-CoA + FAD <=> trans-Oct-2-enoyl-CoA + FADH2 (R03777, EC 1.3.3.6, 1.3.8.7). Catalysed by acyl-CoA oxidase: CDG81_07405, CDG81_17075, CDG81_22980; acyl-CoA dehydrogenase: CDG81_08215, CDG81_08810.
(18) trans-Oct-2-enoyl-CoA <=> (S)-3-Hydroxyoctanoyl-CoA. (S)-3-Hydroxyoctanoyl-CoA <=> trans-Oct-2-enoyl-CoA + H2O (R04746, EC 4.2.1.17). Catalysed by enoyl-CoA hydratase: CDG81_05410; 3-hydroxyacyl-CoA dehydrogenase / enoyl-CoA hydratase / 3-hydroxybutyryl-CoA epimerase: CDG81_04860.
(19) (S)-3-Hydroxyoctanoyl-CoA <=> 3-Oxooctanoyl-CoA. (S)-3-Hydroxyoctanoyl-CoA + NAD+ <=> 3-Oxooctanoyl-CoA + NADH + H+ (R04745, EC 1.1.1.35). Catalysed by 3-hydroxyacyl-CoA dehydrogenase / enoyl-CoA hydratase / 3-hydroxybutyryl-CoA epimerase: CDG81_04860.
(20) 3-Oxooctanoyl-CoA <=> Hexanoyl-CoA + Acetyl-CoA. Hexanoyl-CoA + Acetyl-CoA <=> CoA + 3-Oxooctanoyl-CoA (R04747, EC 2.3.1.16). Catalysed by acetyl-CoA acyltransferase: CDG81_15785.
(21) Hexanoyl-CoA <=> trans-Hex-2-enoyl-CoA. Hexanoyl-CoA + FAD <=> trans-Hex-2-enoyl-CoA + FADH2 (R04751, EC 1.3.3.6, 1.3.8.7). Catalysed by acyl-CoA oxidase: CDG81_07405, CDG81_17075, CDG81_22980; acyl-CoA dehydrogenase: CDG81_08215, CDG81_08810.
(22) trans-Hex-2-enoyl-CoA <=> (S)-Hydroxyhexanoyl-CoA. (S)-Hydroxyhexanoyl-CoA <=> trans-Hex-2-enoyl-CoA + H2O (R04749, EC 4.2.1.17). Catalysed by enoyl-CoA hydratase: CDG81_05410; 3-hydroxyacyl-CoA dehydrogenase / enoyl-CoA hydratase / 3-hydroxybutyryl-CoA epimerase: CDG81_04860.
(23) (S)-Hydroxyhexanoyl-CoA <=> 3-Oxohexanoyl-CoA. (S)-Hydroxyhexanoyl-CoA + NAD+ <=> 3-Oxohexanoyl-CoA + NADH + H+ (R04748, EC 1.1.1.35). Catalysed by 3-hydroxyacyl-CoA dehydrogenase / enoyl-CoA hydratase / 3-hydroxybutyryl-CoA epimerase: CDG81_04860.
(24) 3-Oxohexanoyl-CoA <=> Butanoyl-CoA + Acetyl-CoA. Acetyl-CoA + Butanoyl-CoA <=> CoA + 3-Oxohexanoyl-CoA (R01177, EC 2.3.1.16, 2.3.1.9). Catalysed by acetyl-CoA C-acetyltransferase: CDG81_04855, CDG81_05350, CDG81_16725, CDG81_18510, CDG81_22875; acetyl-CoA acyltransferase: CDG81_15785.
(25) Butanoyl-CoA <=> Crotonoyl-CoA. Butanoyl-CoA + FAD <=> FADH2 + Crotonoyl-CoA (R01175, EC 1.3.3.6, 1.3.8.7). Catalysed by acyl-CoA oxidase: CDG81_07405, CDG81_17075, CDG81_22980; acyl-CoA dehydrogenase: CDG81_08215, CDG81_08810.
(26) Crotonoyl-CoA <=> (S)-3-Hydroxybutanoyl-CoA. (S)-3-Hydroxybutanoyl-CoA <=> Crotonoyl-CoA + H2O (R03026, EC 4.2.1.17). Catalysed by enoyl-CoA hydratase: CDG81_05410; 3-hydroxyacyl-CoA dehydrogenase / enoyl-CoA hydratase / 3-hydroxybutyryl-CoA epimerase: CDG81_04860.
(27) (S)-3-Hydroxybutanoyl-CoA <=> Acetoacetyl-CoA. (S)-3-Hydroxybutanoyl-CoA + NAD+ <=> Acetoacetyl-CoA + NADH + H+ (R01975, EC 1.1.1.35). Catalysed by 3-hydroxyacyl-CoA dehydrogenase / enoyl-CoA hydratase / 3-hydroxybutyryl-CoA epimerase: CDG81_04860.
(28) Acetoacetyl-CoA <=> Acetyl-CoA. 2 Acetyl-CoA <=> CoA + Acetoacetyl-CoA (R00238, EC 2.3.1.16, 2.3.1.9). Catalysed by acetyl-CoA C-acetyltransferase: CDG81_04855, CDG81_05350, CDG81_16725, CDG81_18510, CDG81_22875; acetyl-CoA acyltransferase: CDG81_15785.

Leucine degradation, leucine => acetoacetate + acetyl-CoA (module M00036, complete in this genome):
(1) L-Leucine <=> 4-Methyl-2-oxopentanoate. L-Leucine + 2-Oxoglutarate <=> 4-Methyl-2-oxopentanoate + L-Glutamate (R01090, EC 2.6.1.42). Catalysed by branched-chain amino acid aminotransferase: CDG81_16330.
(2) 4-Methyl-2-oxopentanoate + Enzyme N6-(lipoyl)lysine => [Dihydrolipoyllysine-residue (2-methylpropanoyl)transferase] S-(3-methylbutanoyl)dihydrolipoyllysine. 4-Methyl-2-oxopentanoate + Thiamin diphosphate <=> 3-Methyl-1-hydroxybutyl-ThPP + CO2 (R07601, EC 1.2.4.4). Catalysed by 2-oxoisovalerate dehydrogenase E1 component subunit alpha: pdhA (CDG81_22165); 2-oxoisovalerate dehydrogenase E1 component subunit beta: CDG81_22170; 2-oxoisovalerate dehydrogenase E1 component: CDG81_09090. Then: 3-Methyl-1-hydroxybutyl-ThPP + Enzyme N6-(lipoyl)lysine <=> [Dihydrolipoyllysine-residue (2-methylpropanoyl)transferase] S-(3-methylbutanoyl)dihydrolipoyllysine + Thiamin diphosphate (R07602, EC 1.2.4.4). Catalysed by 2-oxoisovalerate dehydrogenase E1 component subunit alpha: pdhA; 2-oxoisovalerate dehydrogenase E1 component subunit beta: CDG81_22170; 2-oxoisovalerate dehydrogenase E1 component: CDG81_09090.
(3) [Dihydrolipoyllysine-residue (2-methylpropanoyl)transferase] S-(3-methylbutanoyl)dihydrolipoyllysine <=> 3-Methylbutanoyl-CoA + Enzyme N6-(dihydrolipoyl)lysine. 3-Methylbutanoyl-CoA + Enzyme N6-(dihydrolipoyl)lysine <=> CoA + [Dihydrolipoyllysine-residue (2-methylpropanoyl)transferase] S-(3-methylbutanoyl)dihydrolipoyllysine (R04097, EC 2.3.1.168). Catalysed by 2-oxoisovalerate dehydrogenase E2 component (dihydrolipoyl transacylase): CDG81_22175.
(4) Enzyme N6-(dihydrolipoyl)lysine <=> Enzyme N6-(lipoyl)lysine. Enzyme N6-(dihydrolipoyl)lysine + NAD+ <=> Enzyme N6-(lipoyl)lysine + NADH + H+ (R07618, EC 1.8.1.4). Catalysed by dihydrolipoyl dehydrogenase: lpdA (CDG81_08295), lpdA (CDG81_16350).
(5) From the product of step 3: 3-Methylbutanoyl-CoA <=> 3-Methylcrotonyl-CoA. 3-Methylbutanoyl-CoA + FAD <=> 3-Methylcrotonyl-CoA + FADH2 (R04095, EC 1.3.8.7). Catalysed by acyl-CoA dehydrogenase: CDG81_08215, CDG81_08810.
(6) 3-Methylcrotonyl-CoA <=> 3-Methylglutaconyl-CoA. ATP + 3-Methylcrotonyl-CoA + HCO3- <=> ADP + Orthophosphate + 3-Methylglutaconyl-CoA (R04138, EC 6.4.1.4). Catalysed by 3-methylcrotonyl-CoA carboxylase alpha subunit: CDG81_21185; 3-methylcrotonyl-CoA carboxylase beta subunit: CDG81_21190.
(7) 3-Methylglutaconyl-CoA <=> (S)-3-Hydroxy-3-methylglutaryl-CoA. (S)-3-Hydroxy-3-methylglutaryl-CoA <=> 3-Methylglutaconyl-CoA + H2O (R02085, EC 4.2.1.18). Catalysed by methylglutaconyl-CoA hydratase: CDG81_06090.
(8) (S)-3-Hydroxy-3-methylglutaryl-CoA <=> Acetoacetate. (S)-3-Hydroxy-3-methylglutaryl-CoA <=> Acetyl-CoA + Acetoacetate (R01360, EC 4.1.3.4). Catalysed by hydroxymethylglutaryl-CoA lyase: CDG81_03855.

Glycolysis (Embden-Meyerhof pathway), glucose => pyruvate (module M00001, complete in this genome):
(1) alpha-D-Glucose <=> alpha-D-Glucose 6-phosphate. Polyphosphate + alpha-D-Glucose <=> Polyphosphate + alpha-D-Glucose 6-phosphate (R02189, EC 2.7.1.63). Catalysed by polyphosphate glucokinase: CDG81_15875.
(2) alpha-D-Glucose 6-phosphate <=> D-Fructose 6-phosphate (R13199, EC 5.3.1.9). Catalysed by glucose-6-phosphate isomerase: CDG81_14495.
(3) D-Fructose 6-phosphate <=> D-Fructose 1,6-bisphosphate. ATP + D-Fructose 6-phosphate <=> ADP + D-Fructose 1,6-bisphosphate (R00756, EC 2.7.1.11). Catalysed by ATP-dependent phosphofructokinase / diphosphate-dependent phosphofructokinase: CDG81_16150.
(4) D-Fructose 1,6-bisphosphate <=> Glycerone phosphate + D-Glyceraldehyde 3-phosphate (R01068, EC 4.1.2.13). Catalysed by fructose-bisphosphate aldolase, class I: CDG81_11275.
(5) Glycerone phosphate <=> D-Glyceraldehyde 3-phosphate. D-Glyceraldehyde 3-phosphate <=> Glycerone phosphate (R01015, EC 5.3.1.1). Catalysed by triosephosphate isomerase (TIM): CDG81_05565.
(6) D-Glyceraldehyde 3-phosphate <=> 3-Phospho-D-glyceroyl phosphate. D-Glyceraldehyde 3-phosphate + Orthophosphate + NAD+ <=> 3-Phospho-D-glyceroyl phosphate + NADH + H+ (R01061, EC 1.2.1.12). Catalysed by glyceraldehyde 3-phosphate dehydrogenase (phosphorylating): gap (CDG81_14855).
(7) 3-Phospho-D-glyceroyl phosphate <=> 3-Phospho-D-glycerate. ATP + 3-Phospho-D-glycerate <=> ADP + 3-Phospho-D-glyceroyl phosphate (R01512, EC 2.7.2.3). Catalysed by phosphoglycerate kinase: pgk (CDG81_14850).
(8) 3-Phospho-D-glycerate <=> 2-Phospho-D-glycerate. Reaction R01518.
(9) 2-Phospho-D-glycerate <=> Phosphoenolpyruvate. Reaction R00658.
(10) Phosphoenolpyruvate <=> Pyruvate. ATP + Pyruvate <=> ADP + Phosphoenolpyruvate (R00200, EC 2.7.1.40). Catalysed by pyruvate kinase: pyk (CDG81_08155).

Riboflavin biosynthesis, plants and bacteria, GTP => riboflavin/FMN/FAD (module M00125, complete in this genome):
(1) GTP <=> 2,5-Diamino-6-(5-phospho-D-ribosylamino)pyrimidin-4(3H)-one. GTP + 4 H2O <=> Formate + 2,5-Diamino-6-(5-phospho-D-ribosylamino)pyrimidin-4(3H)-one + 2 Orthophosphate (R00425, EC 3.5.4.25). Catalysed by 3,4-dihydroxy 2-butanone 4-phosphate synthase / GTP cyclohydrolase II: CDG81_14900.
(2) 2,5-Diamino-6-(5-phospho-D-ribosylamino)pyrimidin-4(3H)-one <=> 5-Amino-6-(5'-phosphoribosylamino)uracil. 2,5-Diamino-6-(5-phospho-D-ribosylamino)pyrimidin-4(3H)-one + H2O <=> 5-Amino-6-(5'-phosphoribosylamino)uracil + Ammonia (R03459, EC 3.5.4.26). Catalysed by diaminohydroxyphosphoribosylaminopyrimidine deaminase / 5-amino-6-(5-phosphoribosylamino)uracil reductase: ribD (CDG81_14910), ribD (CDG81_22360).
(3) 5-Amino-6-(5'-phosphoribosylamino)uracil <=> 5-Amino-6-(5'-phospho-D-ribitylamino)uracil. 5-Amino-6-(5'-phospho-D-ribitylamino)uracil + NADP+ <=> 5-Amino-6-(5'-phosphoribosylamino)uracil + NADPH + H+ (R03458, EC 1.1.1.193). Catalysed by diaminohydroxyphosphoribosylaminopyrimidine deaminase / 5-amino-6-(5-phosphoribosylamino)uracil reductase: ribD.
(4) 5-Amino-6-(5'-phospho-D-ribitylamino)uracil <=> 5-Amino-6-(1-D-ribitylamino)uracil. 5-Amino-6-(5'-phospho-D-ribitylamino)uracil + H2O <=> 5-Amino-6-(1-D-ribitylamino)uracil + Orthophosphate (R07280, EC 3.1.3.104). Catalysed by FMN hydrolase / 5-amino-6-(5-phospho-D-ribitylamino)uracil phosphatase: CDG81_00525.
(5) New starting compound: D-Ribulose 5-phosphate <=> L-3,4-Dihydroxybutan-2-one 4-phosphate. D-Ribulose 5-phosphate <=> L-3,4-Dihydroxybutan-2-one 4-phosphate + Formate (R07281, EC 4.1.99.12). Catalysed by 3,4-dihydroxy 2-butanone 4-phosphate synthase / GTP cyclohydrolase II: CDG81_14900.
(6) 5-Amino-6-(1-D-ribitylamino)uracil + L-3,4-Dihydroxybutan-2-one 4-phosphate <=> 6,7-Dimethyl-8-(D-ribityl)lumazine. Reaction R04457.
(7) 6,7-Dimethyl-8-(D-ribityl)lumazine <=> Riboflavin. Reaction R00066.
(8) Riboflavin <=> FMN. ATP + Riboflavin <=> ADP + FMN (R00549, EC 2.7.1.26). Catalysed by riboflavin kinase / FMN adenylyltransferase: ribF (CDG81_07650).
(9) FMN <=> FAD. ATP + FMN <=> Diphosphate + FAD (R00161, EC 2.7.7.2). Catalysed by riboflavin kinase / FMN adenylyltransferase: ribF.

Histidine biosynthesis, PRPP => histidine (module M00026, complete in this genome):
(1) 5-Phospho-alpha-D-ribose 1-diphosphate <=> 1-(5-Phospho-D-ribosyl)-ATP. Reaction R01071.
(2) 1-(5-Phospho-D-ribosyl)-ATP <=> Phosphoribosyl-AMP. 1-(5-Phospho-D-ribosyl)-ATP + H2O <=> Phosphoribosyl-AMP + Diphosphate (R04035, EC 3.6.1.31). Catalysed by phosphoribosyl-ATP pyrophosphohydrolase: CDG81_14240.
(3) Phosphoribosyl-AMP <=> 5-(5-Phospho-D-ribosylaminoformimino)-1-(5-phosphoribosyl)-imidazole-4-carboxamide. Reaction R04037.
(4) 5-(5-Phospho-D-ribosylaminoformimino)-1-(5-phosphoribosyl)-imidazole-4-carboxamide <=> N-(5'-Phospho-D-1'-ribulosylformimino)-5-amino-1-(5''-phospho-D-ribosyl)-4-imidazolecarboxamide (R04640, EC 5.3.1.16). Catalysed by phosphoribosyl isomerase A: CDG81_08070.
(5) N-(5'-Phospho-D-1'-ribulosylformimino)-5-amino-1-(5''-phospho-D-ribosyl)-4-imidazolecarboxamide <=> D-erythro-1-(Imidazol-4-yl)glycerol 3-phosphate. N-(5'-Phospho-D-1'-ribulosylformimino)-5-amino-1-(5''-phospho-D-ribosyl)-4-imidazolecarboxamide + L-Glutamine <=> D-erythro-1-(Imidazol-4-yl)glycerol 3-phosphate + 1-(5'-Phosphoribosyl)-5-amino-4-imidazolecarboxamide + L-Glutamate (R04558, EC 4.3.2.10). Catalysed by imidazole glycerol-phosphate synthase subunit HisF: CDG81_08075; imidazole glycerol-phosphate synthase subunit HisH: hisH (CDG81_08060).
(6) D-erythro-1-(Imidazol-4-yl)glycerol 3-phosphate <=> 3-(Imidazol-4-yl)-2-oxopropyl phosphate. Reaction R03457.
(7) 3-(Imidazol-4-yl)-2-oxopropyl phosphate <=> L-Histidinol phosphate. L-Histidinol phosphate + 2-Oxoglutarate <=> 3-(Imidazol-4-yl)-2-oxopropyl phosphate + L-Glutamate (R03243, EC 2.6.1.9). Catalysed by histidinol-phosphate aminotransferase: hisC (CDG81_00865).
(8) L-Histidinol phosphate <=> L-Histidinol. L-Histidinol phosphate + H2O <=> L-Histidinol + Orthophosphate (R03013, EC 3.1.3.15). Catalysed by histidinol-phosphatase: hisN (CDG81_03955).
(9) L-Histidinol <=> L-Histidinal. L-Histidinol + NAD+ <=> L-Histidinal + NADH + H+ (R03012, EC 1.1.1.23). Catalysed by histidinol dehydrogenase: hisD (CDG81_08030).
(10) L-Histidinal <=> L-Histidine. L-Histidinal + H2O + NAD+ <=> L-Histidine + NADH + H+ (R01163, EC 1.1.1.23). Catalysed by histidinol dehydrogenase: hisD.

Citrate cycle, first carbon oxidation, oxaloacetate => 2-oxoglutarate (module M00010, complete in this genome):
(1) Oxaloacetate + Acetyl-CoA <=> Citrate. Citrate + CoA <=> Acetyl-CoA + H2O + Oxaloacetate (R00351, EC 2.3.3.1). Catalysed by citrate synthase: CDG81_02890.
(2) Citrate <=> Isocitrate. Citrate <=> cis-Aconitate + H2O (R01325, EC 4.2.1.3). Catalysed by aconitate hydratase A / 2-methylisocitrate dehydratase: acnA (CDG81_09275). Then: Isocitrate <=> cis-Aconitate + H2O (R01900, EC 4.2.1.3). Catalysed by aconitate hydratase A / 2-methylisocitrate dehydratase: acnA. Alternatively: Citrate <=> Isocitrate (R01324, EC 4.2.1.3). Catalysed by aconitate hydratase A / 2-methylisocitrate dehydratase: acnA.
(3) Isocitrate <=> 2-Oxoglutarate. Isocitrate + NADP+ <=> Oxalosuccinate + NADPH + H+ (R01899, EC 1.1.1.42). Catalysed by isocitrate dehydrogenase: CDG81_19235. Then: Oxalosuccinate <=> 2-Oxoglutarate + CO2 (R00268, EC 1.1.1.42). Catalysed by isocitrate dehydrogenase: CDG81_19235. Alternatively: Isocitrate + NADP+ <=> 2-Oxoglutarate + CO2 + NADPH + H+ (R00267, EC 1.1.1.42). Catalysed by isocitrate dehydrogenase: CDG81_19235.

Gluconeogenesis, oxaloacetate => fructose-6P (module M00003, complete in this genome):
(1) Oxaloacetate <=> Phosphoenolpyruvate. GTP + Oxaloacetate <=> GDP + Phosphoenolpyruvate + CO2 (R00431, EC 4.1.1.32). Catalysed by phosphoenolpyruvate carboxykinase (GTP): CDG81_22125. Alternatively: ITP + Oxaloacetate <=> IDP + Phosphoenolpyruvate + CO2 (R00726, EC 4.1.1.32). Catalysed by phosphoenolpyruvate carboxykinase (GTP): CDG81_22125.
(2) Phosphoenolpyruvate <=> 2-Phospho-D-glycerate. Reaction R00658.
(3) 2-Phospho-D-glycerate <=> 3-Phospho-D-glycerate. Reaction R01518.
(4) 3-Phospho-D-glycerate <=> 3-Phospho-D-glyceroyl phosphate. Reaction R01512 (pgk), as in step 7 of module M00001.
(5) 3-Phospho-D-glyceroyl phosphate <=> D-Glyceraldehyde 3-phosphate. Reaction R01061 (gap), as in step 6 of module M00001.
(6) D-Glyceraldehyde 3-phosphate <=> Glycerone phosphate. Reaction R01015 (CDG81_05565), as in step 5 of module M00001.
(7) Glycerone phosphate + D-Glyceraldehyde 3-phosphate <=> D-Fructose 1,6-bisphosphate. Reaction R01068 (CDG81_11275), as in step 4 of module M00001.
(8) D-Fructose 1,6-bisphosphate <=> D-Fructose 6-phosphate. D-Fructose 1,6-bisphosphate + H2O <=> D-Fructose 6-phosphate + Orthophosphate (R00762, EC 3.1.3.11). Catalysed by fructose-1,6-bisphosphatase II: glpX (CDG81_18195).

Citrate cycle, second carbon oxidation, 2-oxoglutarate => oxaloacetate (module M00011, complete in this genome):
(1) 2-Oxoglutarate + Enzyme N6-(lipoyl)lysine => [Dihydrolipoyllysine-residue succinyltransferase] S-succinyldihydrolipoyllysine. 2-Oxoglutarate + Thiamin diphosphate <=> 3-Carboxy-1-hydroxypropyl-ThPP + CO2 (R00621, EC 1.2.4.2). Catalysed by multifunctional 2-oxoglutarate metabolism enzyme: CDG81_04580. Then: 3-Carboxy-1-hydroxypropyl-ThPP + Enzyme N6-(lipoyl)lysine <=> [Dihydrolipoyllysine-residue succinyltransferase] S-succinyldihydrolipoyllysine + Thiamin diphosphate (R03316, EC 1.2.4.2). Catalysed by multifunctional 2-oxoglutarate metabolism enzyme: CDG81_04580. Alternatively: 2-Oxoglutarate + Enzyme N6-(lipoyl)lysine <=> [Dihydrolipoyllysine-residue succinyltransferase] S-succinyldihydrolipoyllysine + CO2 (R01700, EC 1.2.4.2). Catalysed by multifunctional 2-oxoglutarate metabolism enzyme: CDG81_04580.
(2) [Dihydrolipoyllysine-residue succinyltransferase] S-succinyldihydrolipoyllysine => Succinyl-CoA + Enzyme N6-(dihydrolipoyl)lysine. Succinyl-CoA + Enzyme N6-(dihydrolipoyl)lysine <=> CoA + [Dihydrolipoyllysine-residue succinyltransferase] S-succinyldihydrolipoyllysine (R02570, EC 2.3.1.61). Catalysed by multifunctional 2-oxoglutarate metabolism enzyme: CDG81_04580.
(3) Enzyme N6-(dihydrolipoyl)lysine <=> Enzyme N6-(lipoyl)lysine. Reaction R07618 (lpdA), as in step 4 of module M00036.
- Alternative to steps 1-2: 2-Oxoglutarate <=> Succinyl-CoA. 2 Reduced ferredoxin + Succinyl-CoA + CO2 + 2 H+ <=> 2 Oxidized ferredoxin + 2-Oxoglutarate + CoA (R01197, EC 1.2.7.11, 1.2.7.3). Catalysed by 2-oxoglutarate/2-oxoacid ferredoxin oxidoreductase subunit alpha: CDG81_08970; 2-oxoglutarate/2-oxoacid ferredoxin oxidoreductase subunit beta: CDG81_08975.
(4) Succinyl-CoA <=> Succinate. ATP + Succinate + CoA <=> ADP + Orthophosphate + Succinyl-CoA (R00405, EC 6.2.1.5). Catalysed by succinyl-CoA synthetase alpha subunit: CDG81_19310; succinyl-CoA synthetase beta subunit: CDG81_19315.
(5) Succinate <=> Fumarate. Quinone + Succinate <=> Hydroquinone + Fumarate (R02164, EC 1.3.5.1). Catalysed by succinate dehydrogenase cytochrome b subunit: sdhC (CDG81_19015).
(6) Fumarate <=> (S)-Malate. (S)-Malate <=> Fumarate + H2O (R01082, EC 4.2.1.2). Catalysed by fumarate hydratase, class II: aspA (CDG81_18205).
(7) (S)-Malate <=> Oxaloacetate. (S)-Malate + NAD+ <=> Oxaloacetate + NADH + H+ (R00342, EC 1.1.1.37). Catalysed by malate dehydrogenase: CDG81_10365.

Glyoxylate cycle (module M00012, complete in this genome):
(1) Acetyl-CoA + Oxaloacetate <=> Citrate. Reaction R00351 (CDG81_02890), as in step 1 of module M00010.
(2) Citrate <=> cis-Aconitate. Reaction R01325 (acnA), as in step 2 of module M00010.
(3) cis-Aconitate <=> Isocitrate. Reaction R01900 (acnA), as in step 2 of module M00010.
(4) Isocitrate <=> Glyoxylate. Isocitrate <=> Succinate + Glyoxylate (R00479, EC 4.1.3.1). Catalysed by isocitrate/methylisocitrate lyase: CDG81_06045.
(5) Acetyl-CoA + Glyoxylate <=> (S)-Malate. (S)-Malate + CoA <=> Acetyl-CoA + H2O + Glyoxylate (R00472, EC 2.3.3.9). Catalysed by malate synthase: CDG81_19625.
(6) (S)-Malate <=> Oxaloacetate. Reaction R00342 (CDG81_10365), as in step 7 of module M00011.

Ornithine-ammonia cycle (module M00978, complete in this genome):
(1) Ammonia <=> L-Glutamine. ATP + L-Glutamate + Ammonia <=> ADP + Orthophosphate + L-Glutamine (R00253, EC 6.3.1.2). Catalysed by glutamine synthetase: glnA (CDG81_06740), glnA (CDG81_16415).
(2) L-Glutamine <=> Carbamoyl phosphate. 2 ATP + L-Glutamine + HCO3- + H2O <=> 2 ADP + Orthophosphate + L-Glutamate + Carbamoyl phosphate (R00575, EC 6.3.5.5). Catalysed by carbamoyl-phosphate synthase large subunit: carB (CDG81_15010); carbamoyl-phosphate synthase small subunit: CDG81_15015.
(3) Carbamoyl phosphate <=> L-Citrulline. Carbamoyl phosphate + L-Ornithine <=> Orthophosphate + L-Citrulline (R01398, EC 2.1.3.3). Catalysed by ornithine carbamoyltransferase: argF (CDG81_09910).
(4) L-Citrulline <=> N-(L-Arginino)succinate. ATP + L-Citrulline + L-Aspartate <=> AMP + Diphosphate + N-(L-Arginino)succinate (R01954, EC 6.3.4.5). Catalysed by argininosuccinate synthase: CDG81_09920.
(5) N-(L-Arginino)succinate <=> L-Arginine. N-(L-Arginino)succinate <=> Fumarate + L-Arginine (R01086, EC 4.3.2.1). Catalysed by argininosuccinate lyase: argH (CDG81_09925).
(6) L-Arginine <=> CO2 + Ammonia. L-Arginine + 2 H2O <=> L-Ornithine + CO2 + 2 Ammonia (R13308, EC 3.5.3.27). Catalysed by arginine dihydrolase: CDG81_20395.

Tryptophan biosynthesis, chorismate => tryptophan (module M00023, complete in this genome):
(1) Chorismate <=> Anthranilate. Chorismate + Ammonia <=> Anthranilate + Pyruvate + H2O (R00985, EC 4.1.3.27). Catalysed by anthranilate synthase component I: CDG81_08090, CDG81_20660; anthranilate synthase component II: CDG81_20655. Alternatively: Chorismate + L-Glutamine <=> Anthranilate + Pyruvate + L-Glutamate (R00986, EC 4.1.3.27). Catalysed by anthranilate synthase component I: CDG81_08090, CDG81_20660; anthranilate synthase component II: CDG81_20655.
(2) Anthranilate <=> N-(5-Phospho-D-ribosyl)anthranilate. N-(5-Phospho-D-ribosyl)anthranilate + Diphosphate <=> Anthranilate + 5-Phospho-alpha-D-ribose 1-diphosphate (R01073, EC 2.4.2.18). Catalysed by anthranilate phosphoribosyltransferase: trpD (CDG81_16245), trpD (CDG81_20650).
(3) N-(5-Phospho-D-ribosyl)anthranilate <=> 1-(2-Carboxyphenylamino)-1-deoxy-D-ribulose 5-phosphate (R03509, EC 5.3.1.24). Catalysed by phosphoribosyl isomerase A: CDG81_08070.
(4) 1-(2-Carboxyphenylamino)-1-deoxy-D-ribulose 5-phosphate <=> Indoleglycerol phosphate. Reaction R03508.
(5) Indoleglycerol phosphate <=> L-Tryptophan. L-Serine + Indoleglycerol phosphate <=> L-Tryptophan + D-Glyceraldehyde 3-phosphate + H2O (R02722, EC 4.2.1.20). Catalysed by tryptophan synthase alpha chain: CDG81_20635; tryptophan synthase beta chain: trpB (CDG81_08105), trpB (CDG81_20640).

Ornithine biosynthesis, glutamate => ornithine (module M00028, complete in this genome):
(1) L-Glutamate <=> N-Acetyl-L-glutamate. Acetyl-CoA + L-Glutamate <=> CoA + N-Acetyl-L-glutamate (R00259, EC 2.3.1.1). Catalysed by amino-acid N-acetyltransferase: CDG81_07750; glutamate N-acetyltransferase / amino-acid N-acetyltransferase: CDG81_09895; N-acetylglutamate synthase: CDG81_20355.
(2) N-Acetyl-L-glutamate <=> N-Acetyl-L-glutamate 5-phosphate. ATP + N-Acetyl-L-glutamate <=> ADP + N-Acetyl-L-glutamate 5-phosphate (R02649, EC 2.7.2.8). Catalysed by acetylglutamate kinase: argB (CDG81_09900).
(3) N-Acetyl-L-glutamate 5-phosphate <=> N-Acetyl-L-glutamate 5-semialdehyde. N-Acetyl-L-glutamate 5-semialdehyde + Orthophosphate + NADP+ <=> N-Acetyl-L-glutamate 5-phosphate + NADPH + H+ (R03443, EC 1.2.1.38). Catalysed by N-acetyl-gamma-glutamyl-phosphate reductase: CDG81_09890.
(4) N-Acetyl-L-glutamate 5-semialdehyde <=> N-Acetylornithine. N-Acetylornithine + 2-Oxoglutarate <=> N-Acetyl-L-glutamate 5-semialdehyde + L-Glutamate (R02283, EC 2.6.1.11). Catalysed by acetylornithine/N-succinyldiaminopimelate aminotransferase: CDG81_09905.
(5) N-Acetylornithine <=> L-Ornithine. N-Acetylornithine + L-Glutamate <=> L-Ornithine + N-Acetyl-L-glutamate (R02282, EC 2.3.1.35). Catalysed by glutamate N-acetyltransferase / amino-acid N-acetyltransferase: CDG81_09895.

Ectoine biosynthesis, aspartate => ectoine (module M00033, complete in this genome):
(1) L-Aspartate <=> 4-Phospho-L-aspartate. ATP + L-Aspartate <=> ADP + 4-Phospho-L-aspartate (R00480, EC 2.7.2.4). Catalysed by aspartate kinase: CDG81_13735.
(2) 4-Phospho-L-aspartate <=> L-Aspartate 4-semialdehyde. L-Aspartate 4-semialdehyde + Orthophosphate + NADP+ <=> 4-Phospho-L-aspartate + NADPH + H+ (R02291, EC 1.2.1.11). Catalysed by aspartate-semialdehyde dehydrogenase: CDG81_01095.
(3) L-Aspartate 4-semialdehyde <=> L-2,4-Diaminobutanoate. L-Glutamate + L-Aspartate 4-semialdehyde <=> 2-Oxoglutarate + L-2,4-Diaminobutanoate (R06977, EC 2.6.1.76). Catalysed by diaminobutyrate-2-oxoglutarate transaminase: ectB (CDG81_02195), ectB (CDG81_13690).
(4) L-2,4-Diaminobutanoate <=> N(gamma)-Acetyldiaminobutyrate. L-2,4-Diaminobutanoate + Acetyl-CoA <=> N(gamma)-Acetyldiaminobutyrate + CoA (R06978, EC 2.3.1.178). Catalysed by L-2,4-diaminobutyric acid acetyltransferase: ectA (CDG81_02190), ectA (CDG81_13695).
(5) N(gamma)-Acetyldiaminobutyrate <=> Ectoine. N(gamma)-Acetyldiaminobutyrate <=> H2O + Ectoine (R06979, EC 4.2.1.108). Catalysed by L-ectoine synthase: ectC (CDG81_02200), ectC (CDG81_13715).

Pentose phosphate pathway, oxidative phase, glucose-6P => ribulose-5P (module M00006, complete in this genome):
(1) beta-D-Glucose 6-phosphate <=> D-Glucono-1,5-lactone 6-phosphate. beta-D-Glucose 6-phosphate + NADP+ <=> D-Glucono-1,5-lactone 6-phosphate + NADPH + H+ (R02736, EC 1.1.1.363, 1.1.1.49). Catalysed by glucose-6-phosphate 1-dehydrogenase: CDG81_14500. Alternatively: beta-D-Glucose 6-phosphate + NAD+ <=> D-Glucono-1,5-lactone 6-phosphate + NADH + H+ (R10907, EC 1.1.1.363). Catalysed by glucose-6-phosphate 1-dehydrogenase: CDG81_14500.
(2) D-Glucono-1,5-lactone 6-phosphate <=> 6-Phospho-D-gluconate. D-Glucono-1,5-lactone 6-phosphate + H2O <=> 6-Phospho-D-gluconate (R02035, EC 3.1.1.31). Catalysed by 6-phosphogluconolactonase: pgl (CDG81_14510); 6-phosphogluconolactonase: CDG81_09825.
(3) 6-Phospho-D-gluconate <=> D-Ribulose 5-phosphate. 6-Phospho-D-gluconate + NADP+ <=> D-Ribulose 5-phosphate + CO2 + NADPH + H+ (R01528, EC 1.1.1.44). Catalysed by 6-phosphogluconate dehydrogenase: gnd (CDG81_00015), CDG81_07915. Alternatively: 6-Phospho-D-gluconate + NAD+ <=> D-Ribulose 5-phosphate + CO2 + NADH + H+ (R10221, EC 1.1.1.343). Catalysed by 6-phosphogluconate dehydrogenase: gnd, CDG81_07915.

Purine degradation, xanthine => urea (module M00546, complete in this genome):
(1) Xanthine <=> Urate. Xanthine + NAD+ + H2O <=> Urate + NADH + H+ (R02103, EC 1.17.1.4). Catalysed by xanthine dehydrogenase YagR molybdenum-binding subunit: CDG81_17920; xanthine dehydrogenase YagT iron-sulfur-binding subunit: CDG81_17930.
(2) Urate <=> 5-Hydroxyisourate. Urate + Oxygen + H2O <=> 5-Hydroxyisourate + Hydrogen peroxide (R02106, EC 1.7.3.3). Catalysed by urate oxidase: pucL (CDG81_19595).
(3) 5-Hydroxyisourate <=> 5-Hydroxy-2-oxo-4-ureido-2,5-dihydro-1H-imidazole-5-carboxylate. 5-Hydroxyisourate + H2O <=> 5-Hydroxy-2-oxo-4-ureido-2,5-dihydro-1H-imidazole-5-carboxylate (R06601, EC 3.5.2.17). Catalysed by 5-hydroxyisourate hydrolase: uraH (CDG81_19590).
(4) 5-Hydroxy-2-oxo-4-ureido-2,5-dihydro-1H-imidazole-5-carboxylate <=> (S)-Allantoin. 5-Hydroxy-2-oxo-4-ureido-2,5-dihydro-1H-imidazole-5-carboxylate <=> (S)-Allantoin + CO2 (R06604, EC 4.1.1.97). Catalysed by 2-oxo-4-hydroxy-4-carboxy-5-ureidoimidazoline decarboxylase: uraD (CDG81_19585).
(5) (S)-Allantoin <=> Allantoate. (S)-Allantoin + H2O <=> Allantoate (R02425, EC 3.5.2.5). Catalysed by allantoinase: allB (CDG81_19540).
(6) Allantoate <=> Urea. Reaction R02422.

C5 isoprenoid biosynthesis, non-mevalonate pathway (module M00096, complete in this genome):
(1) D-Glyceraldehyde 3-phosphate + Pyruvate <=> 1-Deoxy-D-xylulose 5-phosphate. Pyruvate + D-Glyceraldehyde 3-phosphate <=> 1-Deoxy-D-xylulose 5-phosphate + CO2 (R05636, EC 2.2.1.7). Catalysed by 1-deoxy-D-xylulose-5-phosphate synthase: dxs (CDG81_15810).
(2) 1-Deoxy-D-xylulose 5-phosphate <=> 2-C-Methyl-D-erythritol 4-phosphate. Reaction R05688.
(3) 2-C-Methyl-D-erythritol 4-phosphate <=> 4-(Cytidine 5'-diphospho)-2-C-methyl-D-erythritol. Reaction R05633.
(4) 4-(Cytidine 5'-diphospho)-2-C-methyl-D-erythritol <=> 2-Phospho-4-(cytidine 5'-diphospho)-2-C-methyl-D-erythritol. 4-(Cytidine 5'-diphospho)-2-C-methyl-D-erythritol + ATP <=> 2-Phospho-4-(cytidine 5'-diphospho)-2-C-methyl-D-erythritol + ADP (R05634, EC 2.7.1.148). Catalysed by 4-diphosphocytidyl-2-C-methyl-D-erythritol kinase: CDG81_18900.
(5) 2-Phospho-4-(cytidine 5'-diphospho)-2-C-methyl-D-erythritol <=> 2-C-Methyl-D-erythritol 2,4-cyclodiphosphate. 2-Phospho-4-(cytidine 5'-diphospho)-2-C-methyl-D-erythritol <=> 2-C-Methyl-D-erythritol 2,4-cyclodiphosphate + CMP (R05637, EC 4.6.1.12). Catalysed by 2-C-methyl-D-erythritol 2,4-cyclodiphosphate synthase: CDG81_01760.
(6) 2-C-Methyl-D-erythritol 2,4-cyclodiphosphate <=> 1-Hydroxy-2-methyl-2-butenyl 4-diphosphate. Reaction R08689 or R10859.
(7) 1-Hydroxy-2-methyl-2-butenyl 4-diphosphate <=> Isopentenyl diphosphate. Reaction R05884.
